One subsystem of cdm-EX_zn2_e1-no_metals_zincContext_Model (extrevaro/e-merlin), a genome-scale metabolic model of Pseudomonas putida KT2440: 7 reactions and 7 genes.
The model file names no subsystems; reactions are grouped by the subsystem or pathway that their identifiers have in BiGG, VMH, KEGG or MetaCyc, so a group may be only a fragment of its pathway.

reaction | equation | compartment | EC | gene rule | PMID
Methionine adenosyltransferase | ATP C10H12N5O13P3 + H2O + L-Methionine → S-Adenosyl-L-methionine + Phosphate + Diphosphate | cytosol | 2.5.1.6 | PP_4967 | -
Methionine g lyase | H2O + L-Methionine → 2-Oxobutanoate + Methanethiol CH4S + Ammonium | cytosol | 4.4.1.11 | PP_1308 | -
L-amino acid N-acyltransferase | Acetyl-CoA + L-Methionine ⇌ CoA + H+ + N-Acetylmethionine | cytosol | - | PP_4846 | -
Adenosylhomocysteinase | S-Adenosyl-L-homocysteine + H2O ⇌ Adenosine + L-Homocysteine | cytosol | 3.3.1.1 | PP_4976 | -
Cystathionine beta synthase | L-Homocysteine + L-Serine → L-Cystathionine + H2O | cytosol | 4.2.1.22 | PP_0658 | -
Cystathionine g lyase | L-Cystathionine + H2O → 2-Oxobutanoate + L-Cysteine + Ammonium | cytosol | 4.4.1.1 | PP_0659 or PP_4594 | -
O-succinylhomoserine lyase (L-cysteine) | L-Cysteine + O-Succinyl-L-homoserine → L-Cystathionine + H+ + Succinate | cytosol | 2.5.1.48 | PP_0659 or PP_4594 | -

Subsystem: Methionine Metabolism